Propanoate metabolism in Streptococcus pneumoniae 2070531
Subsystem of AGORA2 Streptococcus pneumoniae 2070531, a genome-scale metabolic model of Streptococcus pneumoniae 2070531, version 2.01. It holds 4 reactions and 5 genes.

1. Acetoacetyl Coenzyme A:Acetate Coa-Transferase, EC 6.2.1.16
   Acetoacetate + ATP + CoA → Acetoacetyl-CoA + AMP + Diphosphate  (cytosol)
   Genes: unknown gene and AMCSP14_RS12500

2. 2-Oxobutanoate formate lyase, EC 2.3.1.54
   2-Oxobutanoate + CoA → Formate + Propanoyl-CoA  (cytosol)
   Genes: AMCSP14_RS04615 or AMCSP14_RS05455

3. Phosphate acetyltransferase, EC 2.3.1.8
   phosphate + Propanoyl-CoA → CoA + Propanoyl phosphate  (cytosol)
   Genes: AMCSP14_RS08355

4. Propionate kinase, EC 2.7.2.1
   ADP + Propanoyl phosphate ⇌ ATP + Propionate  (cytosol)
   Genes: AMCSP14_RS12060